AGORA2 Helicobacter pylori R32b: ROS detoxification
Organism: Helicobacter pylori R32b
3 reactions and 7 genes.
Reactions are grouped by the subsystem they have in other AGORA2 strains.

1. Superoxide Dismutase, EC 1.15.1.1
   2 H+ + 2 superoxide -> Hydrogen peroxide + O2  (cytoplasm)
   Genes: OUG_RS07685

2. hydrogen peroxide reductase (thioredoxin), EC 1.11.1.7
   Hydrogen peroxide + Reduced thioredoxin -> 2 H2O + Oxidized thioredoxin  (cytoplasm)
   Genes: OUG_RS02415 or OUG_RS05105

3. Hydrogen-Peroxide:Hydrogen-Peroxide Oxidoreductase Ec:1.11.1.6
   2 Hydrogen peroxide -> 2 H2O + O2  (cytoplasm)
   Genes: WP_000247365.1 or OUG_RS05340 or WP_000719561.1 or OUG_RS05385 or OUG_RS05385 or WP_000247365.1 or WP_000719561.1 or OUG_RS05340

Genes: OUG_RS07685, OUG_RS02415, OUG_RS05105, WP_000247365.1, OUG_RS05340, WP_000719561.1, OUG_RS05385